4 hydroxyphenylacetate catabolism in Hungatella hathewayi DSM 13479
Subsystem of EMBL GEMs Hungatella hathewayi DSM 13479, a genome-scale metabolic model of Hungatella hathewayi DSM 13479. It holds 6 reactions and 5 genes.
The model file names no subsystems; reactions are grouped by the subsystem or pathway that their identifiers have in BiGG, VMH, KEGG or MetaCyc, so a group may be only a fragment of its pathway.

reaction | equation | compartment | EC | gene rule | PMID
4HOXPACMOF: 4 hydroxyphenylacetate 3 monooxygenase FADH2 | FADH2 + O2 + 4-Hydroxyphenylacetate => FAD + H2O + 3-4-Dihydroxyphenylacetate | cytosol | 1.14.14.9 | - | -
DHPDO: 3 4 dihydroxyphenylacetate 2 3 dioxygenase | O2 + 3-4-Dihydroxyphenylacetate => H+ + 2-Hydroxy-5-carboxymethylmuconate-Semialdehyde | cytosol | 1.13.11.15 | - | -
CMCMSAD: 4 carboxy 2 hydroxymuconate 6 semialdehyde dehydrogenase | H2O + NAD+ + 2-Hydroxy-5-carboxymethylmuconate-Semialdehyde => 2 H+ + NADH + 5-Carboxymethyl-2-hydroxymuconate | cytosol | 1.2.1.60 | NQ487_RS00340 | -
OPTCCL: 5 carboxy 2 oxohept 3 enedioate decarboxylation | H+ + 5-Carboxy-2-oxohept-3-enedioate => CO2 + 2-Hydroxyhepta-2-4-dienedioate | cytosol | - | NQ487_RS29820 | -
2HH24DDH: 2hh24dd hydratase | H2O + 2-Hydroxyhepta-2-4-dienedioate => 4-Hydroxy-2-ketopimelate | cytosol | - | NQ487_RS17130 | -
4H2KPILY: 4h2kpi Lyase | 4-Hydroxy-2-ketopimelate => Pyruvate + Succinic semialdehyde | cytosol | 4.1.2.52 | WP_006775635.1 or NQ487_RS22720 | -